De Novo Triacylglycerol Biosynthesis TG(22:0/14:0/12:0) (PW141006)

Organism: Mus musculus
Category: Metabolic
Propagated by homology from PW027477

Reactions among these elements:
1. Dihydroxyacetone phosphate + NADH => Glycerol 3-phosphate + NAD; catalysed by Glycerol-3-phosphate dehydrogenase [NAD(+)], cytoplasmic (Gpd1)
2. Docosanoyl-CoA + Glycerol 3-phosphate => Coenzyme A + LysoPA(22:0/0:0); catalysed by Glycerol-3-phosphate acyltransferase (Gpam)
3. LysoPA(22:0/0:0) + Tetradecanoyl-CoA  => Coenzyme A + PA(22:0/14:0); catalysed by 1-Acyl-sn-glycerol-3-phosphate acyltransferase (Agpat2)
4. PA(22:0/14:0) + Water => DG(22:0/14:0/0:0) + Phosphate; catalysed by Phosphatidate phosphatase (Lpin1)
5. DG(22:0/14:0/0:0) + Lauroyl-CoA => TG(22:0/14:0/12:0) + Coenzyme A; catalysed by Diacylglycerol O-acyltransferase

Proteins:
Glycerol-3-phosphate dehydrogenase [NAD(+)], cytoplasmic (Gpd1, P13707); Glycerol-3-phosphate dehydrogenase [NAD(+)], cytoplasmic (Gpd1, Q5DTS5); Glycerol-3-phosphate acyltransferase; 1-acyl-sn-glycerol-3-phosphate acyltransferase

Genes in the diagram:
Gpam, Agpat1, Lpin1, Dgat1

Metabolites:
Coenzyme A; DG(22:0/14:0/0:0); Dihydroxyacetone phosphate; Docosanoyl-CoA; Glycerol 3-phosphate; Hydrogen Ion; Lauroyl-CoA; LysoPA(22:0/0:0); NAD; NADH; PA(22:0/14:0); Phosphate; Tetradecanoyl-CoA ; TG(22:0/14:0/12:0); Water

Description:
A triglyceride (TG, triacylglycerol, TAG, or triacylglyceride) is an ester derived from glycerol and three fatty acids. Triglycerides are the main constituents of body fat in humans and other animals, as well as vegetable fat. They are also present in the blood to enable the bidirectional transference of adipose fat and blood glucose from the liver, and are a major component of human skin oils. (Wikipedia) De novo biosynthesis of triglycerides is also known as the phosphatidic acid pathway, and it is mainly associated with the liver and adipose tissue. All membrane-localized enzymes are coloured dark green in the image. First, dihydroxyacetone phosphate (or glycerone phosphate) from glycolysis is used by the cytosolic enzyme glycerol-3-phosphate dehydrogenase [NAD(+)] to synthesize sn-glycerol 3-phosphate. Second, the mitochondrial outer membrane enzyme glycerol-3-phosphate acyltransferase esterifies an acyl-group to the sn-1 position of sn-glycerol 3-phosphate to form 1-acyl-sn-glycerol 3-phosphate (lysophosphatidic acid or LPA). The next three steps are localized to the endoplasmic reticulum membrane. The enzyme 1-acyl-sn-glycerol-3-phosphate acyltransferase converts LPA into phosphatidic acid (1,2-diacyl-sn-glycerol 3-phosphate) by esterifying an acyl-group to the sn-2 position of the glycerol backbone. Next, magnesium-dependent phosphatidate phosphatase catalyzes the conversion of phosphatidic acid into diacylglycerol. Last, the enzyme diacylglycerol O-acyltransferase synthesizes triacylglycerol from diacylglycerol and a fatty acyl-CoA.